AGORA2 Ralstonia pickettii NBRC 102503: Glycine, serine, alanine, and threonine metabolism
Organism: Ralstonia pickettii NBRC 102503
23 reactions and 24 genes.

- L-aspartate + ATP → 4-Phospho-L-aspartate + ADP in the cytosol. aspartate kinase, irreversible, encoded by RP3_RS00040.
- L-Aspartate 4-semialdehyde + NADP+ + phosphate ⇌ 4-Phospho-L-aspartate + H+ + NADPH in the cytosol. aspartate-semialdehyde dehydrogenase (EC 1.2.1.11), encoded by RP3_RS21265. MetaNetX MNXR832.
- Choline + NAD+ → betaine aldehyde + H+ + NADH in the cytosol. choline dehydrogenase (EC 1.1.1.-, 1.1.1.1), encoded by RP3_RS12385. Rhea 33054; KEGG R08557; MetaNetX MNXR96697.
- betaine aldehyde + H2O + NAD+ → glycine betaine + 2 H+ + NADH in the cytosol. betaine-aldehyde dehydrogenase (EC 1.2.1.8), encoded by RP3_RS08320. Rhea 15308; KEGG R02565; MetaNetX MNXR96237.
- betaine aldehyde + H2O + NADP+ → glycine betaine + 2 H+ + NADPH in the cytosol. betaine-aldehyde dehydrogenase (EC 1.2.1.8), encoded by RP3_RS08320. Rhea 30070; KEGG R02566; MetaNetX MNXR96238.
- H+ + 3-hydroxypyruvate + NADH ⇌ D-glycerate + NAD+ in the cytosol. glycerate dehydrogenase (EC 1.1.1.29), encoded by RP3_RS00610. MetaNetX MNXR2769.
- H+ + 3-hydroxypyruvate + NADPH ⇌ D-glycerate + NADP+ in the cytosol. Glycerate dehydrogenase (NADP) (EC 1.1.1.79, 1.1.1.81), encoded by RP3_RS00610. MetaNetX MNXR3016.
- L-homoserine + NAD+ ⇌ L-Aspartate 4-semialdehyde + H+ + NADH in the cytosol. homoserine dehydrogenase (NADH) (EC 1.1.1.3), encoded by RP3_RS07655. MetaNetX MNXR3044.
- L-homoserine + NADP+ ⇌ L-Aspartate 4-semialdehyde + H+ + NADPH in the cytosol. homoserine dehydrogenase (NADPH) (EC 1.1.1.3), encoded by RP3_RS07655. MetaNetX MNXR3045.
- ATP + L-homoserine → ADP + H+ + O-phosphonato-L-homoserine(2-) in the cytosol. homoserine kinase (EC 2.7.1.39), encoded by RP3_RS11190. Rhea 13988; KEGG R01771; MetaNetX MNXR100737.
- H2O + O-phosphonato-L-homoserine(2-) → phosphate + L-threonine in the cytosol. Threonine Synthase (EC 4.2.3.1), encoded by RP3_RS07660. KEGG R01466; MetaNetX MNXR104846.
- L-threonine ⇌ Acetaldehyde + Glycine in the cytosol. Threonine Aldolase (EC 4.1.2.5), encoded by RP3_RS01305. MetaNetX MNXR5055.
- Glycine + H+ + Lipoylprotein → S-Aminomethyldihydrolipoylprotein + CO2 in the cytosol. glycine-cleavage complex (EC 1.4.4.2), encoded by RP3_RS20815. MetaNetX MNXR55549.
- S-Aminomethyldihydrolipoylprotein + 5,6,7,8-Tetrahydrofolate → Dihydrolipolprotein + 5,10-Methylenetetrahydrofolate + Ammonium in the cytosol. glycine cleavage complex (EC 2.1.2.10), encoded by RP3_RS20820 and RP3_RS20825. MetaNetX MNXR82977.
- Dihydrolipolprotein + NAD+ → H+ + Lipoylprotein + NADH in the cytosol. glycine-cleavage complex (EC 1.8.1.4), encoded by (RP3_RS20815 and RP3_RS20820) or (unknown gene and RP3_RS20820 and unknown gene). MetaNetX MNXR2572.
- L-serine + 5,6,7,8-Tetrahydrofolate ⇌ Glycine + H2O + 5,10-Methylenetetrahydrofolate in the cytosol. Glycine Hydroxymethyltransferase, Reversible (EC 2.1.2.1), encoded by RP3_RS01785. Rhea 15484; KEGG R00945; MetaNetX MNXR100142.
- Acetyl-CoA + Glycine ⇌ L-2-amino-3-oxobutanoic acid + CoA in the cytosol. glycine C-acetyltransferase (EC 2.3.1.29), encoded by RP3_RS03895. MetaNetX MNXR69171.
- S-Adenosyl-L-methionine + Glycine → S-Adenosyl-L-homocysteine + H+ + Sarcosine in the cytosol. Glycine N-Methyltransferase (EC 2.1.1.156, 2.1.1.162, 2.1.1.20), no gene assigned. Rhea 19940; KEGG R00367; MetaNetX MNXR100391.
- NAD+ + L-threonine → L-2-amino-3-oxobutanoic acid + H+ + NADH in the cytosol. L-threonine dehydrogenase (EC 1.1.1.103), encoded by RP3_RS03900. MetaNetX MNXR69968.
- L-threonine → 2-Oxobutanoate + Ammonium in the cytosol. L-Threonine Deaminase (EC 4.3.1.19), encoded by RP3_RS15670. KEGG R00996; MetaNetX MNXR104714.
- 3-Phospho-D-glycerate + NAD+ ⇌ 3-phosphonatooxypyruvate(3-) + H+ + NADH in the cytosol. 3-Phospho-D-glycerateNAD+ 2-oxidoreductase (EC 1.1.1.95), encoded by RP3_RS12925 or RP3_RS04675 or RP3_RS05340 or RP3_RS20670. MetaNetX MNXR4184.
- 3-phosphonatooxypyruvate(3-) + L-glutamate → 2-Oxoglutarate + O-Phospho-L-serine in the cytosol. Phosphoserine Transaminase (EC 2.6.1.52), encoded by RP3_RS01215. Rhea 14332; KEGG R04173; MetaNetX MNXR103225.
- H2O + O-Phospho-L-serine → phosphate + L-serine in the cytosol. Phosphoserine Phosphatase (L-Serine) (EC 3.1.3.3), encoded by RP3_RS11460 or RP3_RS09810 or RP3_RS19525. Rhea 21211; KEGG R00582; MetaNetX MNXR103260.